Path2Models BMID000000140812: Steroid hormone biosynthesis
Organism: Tsukamurella paurometabola (strain ATCC 8368 / DSM 20162 / JCM 10117 / NBRC 16120 / NCTC 13040)
1 reaction and 1 gene.
The model assigns no subsystems; reactions are grouped by the KEGG pathway of their KEGG reaction, so a group may be only a fragment of its pathway. Arrows are two-way because the pipeline did not curate directions.

1. Pregnanediol:NAD+ oxidoreductase, EC 1.1.1.53
   H(+) + NADH(2-) + 3beta-hydroxy-5beta-pregnan-20-one ⇌ Pregnanediol + NAD(+)  (intracellular)
   Genes: Tpau_3804
   KEGG R04847